One subsystem of Stanieria-Cyanosphaera (paromita98/RECONSTRUCTION-OF-GENOME-SCALE-METABOLIC-MODEL), a genome-scale metabolic model of Stanieria cyanosphaera: 3 reactions and 7 genes.

1. quinone reductase, EC 1.6.5.2
   H+ + NADH + Menaquinone 7 -> NAD + mql7  (cytosol)

2. NADH:ubiquinone oxidoreductase, EC 1.6.5.9
   H+ + NADH + Q -> NAD + QH2  (cytosol)
   Genes: NC_019748_1_1359953_1361935 and (NC_019748_1_2113898_2115049 or NC_019748_1_3245483_3243987 or NC_019748_1_378154_379506 or NC_019748_1_3796921_3798063 or NC_019748_1_4740778_4739333) and NC_019748_1_965586_964648

3. quinone reductase, EC 1.6.5.2
   H+ + NADH + 2-Demethylmenaquinone 8 -> NAD + 2-Demethylmenaquinol 8  (cytosol)

Genes: NC_019748_1_1359953_1361935, NC_019748_1_2113898_2115049, NC_019748_1_3245483_3243987, NC_019748_1_378154_379506, NC_019748_1_3796921_3798063, NC_019748_1_4740778_4739333, NC_019748_1_965586_964648

Subsystem: NADH to cytochrome bo oxidase electron transfer I